One subsystem of 585528.19 (emmamglass/bacterialvaginosis_interactions), a genome-scale metabolic model of Gardnerella vaginalis ATCC 14018 = JCM 11026: 4 reactions and 1 gene.
The model file names no subsystems; reactions are grouped by the subsystem or pathway that their identifiers have in BiGG, VMH, KEGG or MetaCyc, so a group may be only a fragment of its pathway.
The model names genes by KEGG entries, such as metg:HT051_02635. These are probably homologs, not this organism's own genes.

reaction | equation | compartment | EC | gene rule | PMID
Glycochenodeoxycholate amidohydrolase | Glycochenodeoxycholate + H2O <=> Glycine + Chenodiol | cytosol | 3.5.1.24 | metg:HT051_02635 | -
Glycocholate amidohydrolase | Glycocholate + H2O <=> Cholate + Glycine | cytosol | 3.5.1.24 | metg:HT051_02635 | -
Taurocholate amidohydrolase | Taurocholate + H2O <=> Taurine + Cholate | cytosol | 3.5.1.24 | metg:HT051_02635 | -
chenodeoxycholoyltaurine amidohydrolase | Taurochenodeoxycholate + H2O <=> Taurine + Chenodiol | cytosol | 3.5.1.24, 3.5.1.74 | metg:HT051_02635 | -

Subsystem: Primary bile acid biosynthesis